Arachidonic acid metabolism in Alicyclobacillus acidocaldarius subsp. acidocaldarius (strain ATCC 27009 / DSM 446 / 104-1A)
Subsystem of Path2Models BMID000000140735, a genome-scale metabolic model of Alicyclobacillus acidocaldarius subsp. acidocaldarius (strain ATCC 27009 / DSM 446 / 104-1A). It holds 3 reactions and 2 genes.
The model assigns no subsystems; reactions are grouped by the KEGG pathway of their KEGG reaction, so a group may be only a fragment of its pathway. Arrows are two-way because the pipeline did not curate directions.

- 15(S)-HPETE(1-) + 2 glutathione <-> glutathione disulfide(2-) + H2O + 15(S)-HETE(1-) in the intracellular. Glutathione: 15-HPETE oxidoreductase (EC 1.11.1.9), encoded by Aaci_0265.
- 2 glutathione + 5(S)-HPTE <-> glutathione disulfide(2-) + H2O + 5-hydroxy-6E,8Z,11Z,14Z-icosatetraenoate in the intracellular. Glutathione: 5-HPETE oxidoreductase (EC 1.11.1.9), encoded by Aaci_0265.
- H(+) + an L-amino acid + leukotriene C4 <-> 5-L-glutamyl amino acid + leukotriene D4 in the intracellular. (5-Glutamyl)-peptide:amino-acid 5-glutamyltransferase (EC 2.3.2.2), encoded by Aaci_0079.